modelSCE_Humantransferin (edkerk/pcSecYeastSpecies): Transport (part 45 of 50)
Organism: Saccharomyces cerevisiae S288C
9745 reactions and 290 genes.
The model file names no subsystems; reactions are grouped by the subsystem or pathway that their identifiers have in BiGG, VMH, KEGG or MetaCyc, so a group may be only a fragment of its pathway.

reaction | equation | compartment | EC | gene rule | PMID
YLR088W_GLER_COPI_uncoating_and_fission_sec_Rer1p_Ret2p_Cop1p_Sec27p_Sec21p_Bet1p_complex: YLR088W GPI G6 M8 GNG G4 mature GLER COPI uncoating and fission Rer1p Ret2p Cop1p Sec27p Sec21p Bet1p | YLR088W_GPI_G6_M8_GNG_G4_mature_COPI_G1 [cytoplasm] => YLR088W_mature [endoplasmic reticulum] | several | - | - | -
YLR088W_GLER3_Final_demand: YLR088W_GPI_G6_M8_GNG_G4_mature_GLER3_final demand | YLR088W_mature [endoplasmic reticulum] => YLR088W_folding [endoplasmic reticulum membrane] | several | - | - | -
YLR207W_co_translation_TC_sec_SPC_complex: YLR207W Signal peptidase | H2O [cytoplasm] + YLR207W_translocate_3 [cytoplasm] => YLR207W [endoplasmic reticulum] + YLR207W_sp [endoplasmic reticulum] | several | - | - | -
YLR207W_export_sp_to_c: YLR207W_export sp to cytosol | YLR207W_sp [endoplasmic reticulum] => YLR207W_sp [cytoplasm] | several | - | - | -
YLR207W_ERADM_sec_Sbh1p_Sss1p_Ssh1p_Cdc48p_Ubx2p_Ufd1p_Npl4p_complex: YLR207W M9 ERADM sec Sbh1p Sss1p Ssh1p Cdc48p Ubx2p Ufd1p Npl4p complex | 8 Ubiquitin_for_Transfer [cytoplasm] + YLR207W_M9_misf_G5 [endoplasmic reticulum] => 8 Ubiquitin [cytoplasm] + YLR207W_M9_misf_G6 [cytoplasm] | several | - | - | -
YLR207W_ERAD7A_sec_Dsk2p_Rad23p_Png1p_Uba1p_complex: YLR207W M9 ERAD sec Dsk2p Rad23p Png1p Uba1p complex | YLR207W_M9_misf_G6 [cytoplasm] => 10 N-acetyl-alpha-D-glucosamine 1-phosphate [cytoplasm] + 35 D-mannose [endoplasmic reticulum] + YLR207W_misfolding [cytoplasm] | several | - | - | -
YLR207W_COPII_ERGL_sec_Sec13p_Sec31p_Sec16p_Sed4p_Sec5p_Sec17p_complex: YLR207W_M8_COPII_common_ERGLA_Sec12p_Sar1p_Sec23p_Sec24p_Erv29p COPII formation | YLR207W_M8_COP_coated [endoplasmic reticulum] => YLR207W_M8_COP_coated [cytoplasm] | several | - | - | -
YLR207W_COPII_ERGL_sec_Ypt1p_Uso1p_bug1p_Bet3p_Bet5p_Trs20p_Trs23p_Trs31p_Trs33p_complex: YLR207W_M8_COPII_common_ERGLA_Ypt1p_Uso1p_bug1p_Bet3p_Bet5p_Trs20p_Trs23p_Trs31p_Trs33p COPII fusion | H2O [cytoplasm] + GTP [cytoplasm] + YLR207W_M8_COP_coated [cytoplasm] => H+ [cytoplasm] + phosphate [cytoplasm] + GDP [cytoplasm] + YLR207W_M8 [Golgi] | several | - | - | -
YLR207W_GLER_COPI_formation_sec_Arf1p_Gea1p_Gea2p_Rer1p_Erd2p_Cop1p_Sec26p_Sec27p_Sec21p_Ret2p_Sec28p_Ret3p_complex: YLR207W M8 GNG G4 mature GLER COPI formation Arf1p Gea1p Gea2p Rer1p Erd2p Cop1p Sec26p Sec27p Sec21p Ret2p Sec28p Ret3p | 2 H2O [cytoplasm] + 2 GTP [cytoplasm] + YLR207W_M8_GNG_G4_mature [Golgi] => 2 H+ [cytoplasm] + 2 phosphate [cytoplasm] + 2 GDP [cytoplasm] + YLR207W_M8_GNG_G4_mature_COPI_G1 [cytoplasm] | several | - | - | -
YLR207W_GLER_COPI_uncoating_and_fission_sec_Rer1p_Ret2p_Cop1p_Sec27p_Sec21p_Bet1p_complex: YLR207W M8 GNG G4 mature GLER COPI uncoating and fission Rer1p Ret2p Cop1p Sec27p Sec21p Bet1p | YLR207W_M8_GNG_G4_mature_COPI_G1 [cytoplasm] => YLR207W_mature [endoplasmic reticulum] | several | - | - | -
YLR207W_GLER3_Final_demand: YLR207W_M8_GNG_G4_mature_GLER3_final demand | YLR207W_mature [endoplasmic reticulum] => YLR207W_folding [endoplasmic reticulum membrane] | several | - | - | -
YLR378C_Post_translation_PSTA_sec_BIP_NEFS_complex | 12 H2O [cytoplasm] + 12 ATP [cytoplasm] + YLR378C_translocate_3 [cytoplasm] => 12 H+ [cytoplasm] + 12 phosphate [cytoplasm] + 12 ADP [cytoplasm] + YLR378C [endoplasmic reticulum] | several | - | - | -
YLR378C_ERADM_sec_Sbh1p_Sss1p_Ssh1p_Cdc48p_Ubx2p_Ufd1p_Npl4p_complex | 8 Ubiquitin_for_Transfer [cytoplasm] + YLR378C_misf_G5 [endoplasmic reticulum] => 8 Ubiquitin [cytoplasm] + YLR378C_misf_G6 [cytoplasm] | several | - | - | -
YLR378C_COPII_ERGL_sec_Sec13p_Sec31p_Sec16p_Sed4p_Sec5p_Sec17p_complex: YLR378C_COPII_common_ERGLA_Sec12p_Sar1p_Sec23p_Sec24p_Erv29p COPII formation | YLR378C_COP_coated [endoplasmic reticulum] => YLR378C_COP_coated [cytoplasm] | several | - | - | -
YLR378C_COPII_ERGL_sec_Ypt1p_Uso1p_bug1p_Bet3p_Bet5p_Trs20p_Trs23p_Trs31p_Trs33p_complex: YLR378C_COPII_common_ERGLA_Ypt1p_Uso1p_bug1p_Bet3p_Bet5p_Trs20p_Trs23p_Trs31p_Trs33p COPII fusion | H2O [cytoplasm] + GTP [cytoplasm] + YLR378C_COP_coated [cytoplasm] => H+ [cytoplasm] + phosphate [cytoplasm] + GDP [cytoplasm] + YLR378C [Golgi] | several | - | - | -
YLR378C_GLER_COPI_formation_sec_Arf1p_Gea1p_Gea2p_Rer1p_Erd2p_Cop1p_Sec26p_Sec27p_Sec21p_Ret2p_Sec28p_Ret3p_complex: YLR378C mature GLER COPI formation Arf1p Gea1p Gea2p Rer1p Erd2p Cop1p Sec26p Sec27p Sec21p Ret2p Sec28p Ret3p | 2 H2O [cytoplasm] + 2 GTP [cytoplasm] + YLR378C_mature [Golgi] => 2 H+ [cytoplasm] + 2 phosphate [cytoplasm] + 2 GDP [cytoplasm] + YLR378C_mature_COPI_G1 [cytoplasm] | several | - | - | -
YLR378C_GLER_COPI_uncoating_and_fission_sec_Rer1p_Ret2p_Cop1p_Sec27p_Sec21p_Bet1p_complex: YLR378C mature GLER COPI uncoating and fission Rer1p Ret2p Cop1p Sec27p Sec21p Bet1p | YLR378C_mature_COPI_G1 [cytoplasm] => YLR378C_mature [endoplasmic reticulum] | several | - | - | -
YLR378C_GLER3_Final_demand: YLR378C_mature_GLER3_final demand | YLR378C_mature [endoplasmic reticulum] => YLR378C_folding [endoplasmic reticulum membrane] | several | - | - | -
YLR459W_co_translation_TC_sec_SPC_complex: YLR459W Signal peptidase | H2O [cytoplasm] + YLR459W_translocate_3 [cytoplasm] => YLR459W [endoplasmic reticulum] + YLR459W_sp [endoplasmic reticulum] | several | - | - | -
YLR459W_export_sp_to_c: YLR459W_export sp to cytosol | YLR459W_sp [endoplasmic reticulum] => YLR459W_sp [cytoplasm] | several | - | - | -
YLR459W_GPIRII_sec_Bst1p_complex: YLR459W_GPI_removes the acyl chain from the inositol_Bst1p | YLR459W_GPI_G1 [endoplasmic reticulum] => palmitate [endoplasmic reticulum membrane] + YLR459W_GPI_G2 [endoplasmic reticulum] | several | - | - | -
YLR459W_ERADM_sec_Sbh1p_Sss1p_Ssh1p_Cdc48p_Ubx2p_Ufd1p_Npl4p_complex: YLR459W GPI G6 ERADM sec Sbh1p Sss1p Ssh1p Cdc48p Ubx2p Ufd1p Npl4p complex | 8 Ubiquitin_for_Transfer [cytoplasm] + YLR459W_GPI_G6_misf_G5 [endoplasmic reticulum] => 8 Ubiquitin [cytoplasm] + YLR459W_GPI_G6_misf_G6 [cytoplasm] | several | - | - | -
YLR459W_COPII_ERGL_sec_Sec13p_Sec31p_Sec16p_Sed4p_Sec5p_Sec17p_complex: YLR459W_GPI_G6_COPII_GPI_ERGLB_Sec13p_Sec31p_Sec16p_Sed4p_Sec5p_Sec17p COPII formation | YLR459W_GPI_G6_GPI_G1_COP [endoplasmic reticulum] => YLR459W_GPI_G6_GPI_G2_COP [cytoplasm] | several | - | - | -
YLR459W_COPII_ERGL_sec_Ypt1p_Uso1p_bug1p_Bet3p_Bet5p_Trs20p_Trs23p_Trs31p_Trs33p_complex: YLR459W_GPI_G6_COPII_GPI_ERGLB_Ypt1p_Uso1p_bug1p_Bet3p_Bet5p_Trs20p_Trs23p_Trs31p_Trs33p COPII fusion | H2O [cytoplasm] + GTP [cytoplasm] + YLR459W_GPI_G6_GPI_G2_COP [cytoplasm] => H+ [cytoplasm] + phosphate [cytoplasm] + GDP [cytoplasm] + YLR459W_GPI_G6 [Golgi] | several | - | - | -
YLR459W_GLER_COPI_formation_sec_Arf1p_Gea1p_Gea2p_Rer1p_Erd2p_Cop1p_Sec26p_Sec27p_Sec21p_Ret2p_Sec28p_Ret3p_complex: YLR459W GPI G6 mature GLER COPI formation Arf1p Gea1p Gea2p Rer1p Erd2p Cop1p Sec26p Sec27p Sec21p Ret2p Sec28p Ret3p | 2 H2O [cytoplasm] + 2 GTP [cytoplasm] + YLR459W_GPI_G6_mature [Golgi] => 2 H+ [cytoplasm] + 2 phosphate [cytoplasm] + 2 GDP [cytoplasm] + YLR459W_GPI_G6_mature_COPI_G1 [cytoplasm] | several | - | - | -
YLR459W_GLER_COPI_uncoating_and_fission_sec_Rer1p_Ret2p_Cop1p_Sec27p_Sec21p_Bet1p_complex: YLR459W GPI G6 mature GLER COPI uncoating and fission Rer1p Ret2p Cop1p Sec27p Sec21p Bet1p | YLR459W_GPI_G6_mature_COPI_G1 [cytoplasm] => YLR459W_mature [endoplasmic reticulum] | several | - | - | -
YLR459W_GLER3_Final_demand: YLR459W_GPI_G6_mature_GLER3_final demand | YLR459W_mature [endoplasmic reticulum] => YLR459W_folding [endoplasmic reticulum membrane] | several | - | - | -
YML012W_co_translation_TC_sec_SPC_complex: YML012W Signal peptidase | H2O [cytoplasm] + YML012W_translocate_3 [cytoplasm] => YML012W [endoplasmic reticulum] + YML012W_sp [endoplasmic reticulum] | several | - | - | -
YML012W_export_sp_to_c: YML012W_export sp to cytosol | YML012W_sp [endoplasmic reticulum] => YML012W_sp [cytoplasm] | several | - | - | -
YML012W_ERADM_sec_Sbh1p_Sss1p_Ssh1p_Cdc48p_Ubx2p_Ufd1p_Npl4p_complex | 8 Ubiquitin_for_Transfer [cytoplasm] + YML012W_misf_G5 [endoplasmic reticulum] => 8 Ubiquitin [cytoplasm] + YML012W_misf_G6 [cytoplasm] | several | - | - | -
YML012W_COPII_ERGL_sec_Sec13p_Sec31p_Sec16p_Sed4p_Sec5p_Sec17p_complex: YML012W_COPII_common_ERGLA_Sec12p_Sar1p_Sec23p_Sec24p_Erv29p COPII formation | YML012W_COP_coated [endoplasmic reticulum] => YML012W_COP_coated [cytoplasm] | several | - | - | -
YML012W_COPII_ERGL_sec_Ypt1p_Uso1p_bug1p_Bet3p_Bet5p_Trs20p_Trs23p_Trs31p_Trs33p_complex: YML012W_COPII_common_ERGLA_Ypt1p_Uso1p_bug1p_Bet3p_Bet5p_Trs20p_Trs23p_Trs31p_Trs33p COPII fusion | H2O [cytoplasm] + GTP [cytoplasm] + YML012W_COP_coated [cytoplasm] => H+ [cytoplasm] + phosphate [cytoplasm] + GDP [cytoplasm] + YML012W [Golgi] | several | - | - | -
YML012W_GLER_COPI_formation_sec_Arf1p_Gea1p_Gea2p_Rer1p_Erd2p_Cop1p_Sec26p_Sec27p_Sec21p_Ret2p_Sec28p_Ret3p_complex: YML012W mature GLER COPI formation Arf1p Gea1p Gea2p Rer1p Erd2p Cop1p Sec26p Sec27p Sec21p Ret2p Sec28p Ret3p | 2 H2O [cytoplasm] + 2 GTP [cytoplasm] + YML012W_mature [Golgi] => 2 H+ [cytoplasm] + 2 phosphate [cytoplasm] + 2 GDP [cytoplasm] + YML012W_mature_COPI_G1 [cytoplasm] | several | - | - | -
YML012W_GLER_COPI_uncoating_and_fission_sec_Rer1p_Ret2p_Cop1p_Sec27p_Sec21p_Bet1p_complex: YML012W mature GLER COPI uncoating and fission Rer1p Ret2p Cop1p Sec27p Sec21p Bet1p | YML012W_mature_COPI_G1 [cytoplasm] => YML012W_mature [endoplasmic reticulum] | several | - | - | -
YML012W_GLER3_Final_demand: YML012W_mature_GLER3_final demand | YML012W_mature [endoplasmic reticulum] => YML012W_folding [endoplasmic reticulum membrane] | several | - | - | -
YML013W_Post_translation_PSTA_sec_BIP_NEFS_complex | 15 H2O [cytoplasm] + 15 ATP [cytoplasm] + YML013W_translocate_3 [cytoplasm] => 15 H+ [cytoplasm] + 15 phosphate [cytoplasm] + 15 ADP [cytoplasm] + YML013W [endoplasmic reticulum] | several | - | - | -
YML013W_ERADM_sec_Sbh1p_Sss1p_Ssh1p_Cdc48p_Ubx2p_Ufd1p_Npl4p_complex | 8 Ubiquitin_for_Transfer [cytoplasm] + YML013W_misf_G5 [endoplasmic reticulum] => 8 Ubiquitin [cytoplasm] + YML013W_misf_G6 [cytoplasm] | several | - | - | -
YML013W_COPII_ERGL_sec_Sec13p_Sec31p_Sec16p_Sed4p_Sec5p_Sec17p_complex: YML013W_COPII_common_ERGLA_Sec12p_Sar1p_Sec23p_Sec24p_Erv29p COPII formation | YML013W_COP_coated [endoplasmic reticulum] => YML013W_COP_coated [cytoplasm] | several | - | - | -
YML013W_COPII_ERGL_sec_Ypt1p_Uso1p_bug1p_Bet3p_Bet5p_Trs20p_Trs23p_Trs31p_Trs33p_complex: YML013W_COPII_common_ERGLA_Ypt1p_Uso1p_bug1p_Bet3p_Bet5p_Trs20p_Trs23p_Trs31p_Trs33p COPII fusion | H2O [cytoplasm] + GTP [cytoplasm] + YML013W_COP_coated [cytoplasm] => H+ [cytoplasm] + phosphate [cytoplasm] + GDP [cytoplasm] + YML013W [Golgi] | several | - | - | -
YML013W_GLER_COPI_formation_sec_Arf1p_Gea1p_Gea2p_Rer1p_Erd2p_Cop1p_Sec26p_Sec27p_Sec21p_Ret2p_Sec28p_Ret3p_complex: YML013W mature GLER COPI formation Arf1p Gea1p Gea2p Rer1p Erd2p Cop1p Sec26p Sec27p Sec21p Ret2p Sec28p Ret3p | 2 H2O [cytoplasm] + 2 GTP [cytoplasm] + YML013W_mature [Golgi] => 2 H+ [cytoplasm] + 2 phosphate [cytoplasm] + 2 GDP [cytoplasm] + YML013W_mature_COPI_G1 [cytoplasm] | several | - | - | -
YML013W_GLER_COPI_uncoating_and_fission_sec_Rer1p_Ret2p_Cop1p_Sec27p_Sec21p_Bet1p_complex: YML013W mature GLER COPI uncoating and fission Rer1p Ret2p Cop1p Sec27p Sec21p Bet1p | YML013W_mature_COPI_G1 [cytoplasm] => YML013W_mature [endoplasmic reticulum] | several | - | - | -
YML013W_GLER3_Final_demand: YML013W_mature_GLER3_final demand | YML013W_mature [endoplasmic reticulum] => YML013W_folding [endoplasmic reticulum membrane] | several | - | - | -
YML019W_co_translation_TC_sec_SPC_complex: YML019W Signal peptidase | H2O [cytoplasm] + YML019W_translocate_3 [cytoplasm] => YML019W [endoplasmic reticulum] + YML019W_sp [endoplasmic reticulum] | several | - | - | -
YML019W_export_sp_to_c: YML019W_export sp to cytosol | YML019W_sp [endoplasmic reticulum] => YML019W_sp [cytoplasm] | several | - | - | -
YML019W_ERADM_sec_Sbh1p_Sss1p_Ssh1p_Cdc48p_Ubx2p_Ufd1p_Npl4p_complex: YML019W DSB ERADM sec Sbh1p Sss1p Ssh1p Cdc48p Ubx2p Ufd1p Npl4p complex | 8 Ubiquitin_for_Transfer [cytoplasm] + YML019W_DSB_misf_G5 [endoplasmic reticulum] => 8 Ubiquitin [cytoplasm] + YML019W_DSB_misf_G6 [cytoplasm] | several | - | - | -
YML019W_COPII_ERGL_sec_Sec13p_Sec31p_Sec16p_Sed4p_Sec5p_Sec17p_complex: YML019W_DSB_COPII_common_ERGLA_Sec12p_Sar1p_Sec23p_Sec24p_Erv29p COPII formation | YML019W_DSB_COP_coated [endoplasmic reticulum] => YML019W_DSB_COP_coated [cytoplasm] | several | - | - | -
YML019W_COPII_ERGL_sec_Ypt1p_Uso1p_bug1p_Bet3p_Bet5p_Trs20p_Trs23p_Trs31p_Trs33p_complex: YML019W_DSB_COPII_common_ERGLA_Ypt1p_Uso1p_bug1p_Bet3p_Bet5p_Trs20p_Trs23p_Trs31p_Trs33p COPII fusion | H2O [cytoplasm] + GTP [cytoplasm] + YML019W_DSB_COP_coated [cytoplasm] => H+ [cytoplasm] + phosphate [cytoplasm] + GDP [cytoplasm] + YML019W_DSB [Golgi] | several | - | - | -
YML019W_GLER_COPI_formation_sec_Arf1p_Gea1p_Gea2p_Rer1p_Erd2p_Cop1p_Sec26p_Sec27p_Sec21p_Ret2p_Sec28p_Ret3p_complex: YML019W DSB mature GLER COPI formation Arf1p Gea1p Gea2p Rer1p Erd2p Cop1p Sec26p Sec27p Sec21p Ret2p Sec28p Ret3p | 2 H2O [cytoplasm] + 2 GTP [cytoplasm] + YML019W_DSB_mature [Golgi] => 2 H+ [cytoplasm] + 2 phosphate [cytoplasm] + 2 GDP [cytoplasm] + YML019W_DSB_mature_COPI_G1 [cytoplasm] | several | - | - | -
YML019W_GLER_COPI_uncoating_and_fission_sec_Rer1p_Ret2p_Cop1p_Sec27p_Sec21p_Bet1p_complex: YML019W DSB mature GLER COPI uncoating and fission Rer1p Ret2p Cop1p Sec27p Sec21p Bet1p | YML019W_DSB_mature_COPI_G1 [cytoplasm] => YML019W_mature [endoplasmic reticulum] | several | - | - | -
YML019W_GLER3_Final_demand: YML019W_DSB_mature_GLER3_final demand | YML019W_mature [endoplasmic reticulum] => YML019W_folding [endoplasmic reticulum membrane] | several | - | - | -
YML029W_Post_translation_PSTA_sec_BIP_NEFS_complex | 21 H2O [cytoplasm] + 21 ATP [cytoplasm] + YML029W_translocate_3 [cytoplasm] => 21 H+ [cytoplasm] + 21 phosphate [cytoplasm] + 21 ADP [cytoplasm] + YML029W [endoplasmic reticulum] | several | - | - | -
YML029W_ERADM_sec_Sbh1p_Sss1p_Ssh1p_Cdc48p_Ubx2p_Ufd1p_Npl4p_complex | 8 Ubiquitin_for_Transfer [cytoplasm] + YML029W_misf_G5 [endoplasmic reticulum] => 8 Ubiquitin [cytoplasm] + YML029W_misf_G6 [cytoplasm] | several | - | - | -
YML029W_COPII_ERGL_sec_Sec13p_Sec31p_Sec16p_Sed4p_Sec5p_Sec17p_complex: YML029W_COPII_common_ERGLA_Sec12p_Sar1p_Sec23p_Sec24p_Erv29p COPII formation | YML029W_COP_coated [endoplasmic reticulum] => YML029W_COP_coated [cytoplasm] | several | - | - | -
YML029W_COPII_ERGL_sec_Ypt1p_Uso1p_bug1p_Bet3p_Bet5p_Trs20p_Trs23p_Trs31p_Trs33p_complex: YML029W_COPII_common_ERGLA_Ypt1p_Uso1p_bug1p_Bet3p_Bet5p_Trs20p_Trs23p_Trs31p_Trs33p COPII fusion | H2O [cytoplasm] + GTP [cytoplasm] + YML029W_COP_coated [cytoplasm] => H+ [cytoplasm] + phosphate [cytoplasm] + GDP [cytoplasm] + YML029W [Golgi] | several | - | - | -
YML029W_GLER_COPI_formation_sec_Arf1p_Gea1p_Gea2p_Rer1p_Erd2p_Cop1p_Sec26p_Sec27p_Sec21p_Ret2p_Sec28p_Ret3p_complex: YML029W mature GLER COPI formation Arf1p Gea1p Gea2p Rer1p Erd2p Cop1p Sec26p Sec27p Sec21p Ret2p Sec28p Ret3p | 2 H2O [cytoplasm] + 2 GTP [cytoplasm] + YML029W_mature [Golgi] => 2 H+ [cytoplasm] + 2 phosphate [cytoplasm] + 2 GDP [cytoplasm] + YML029W_mature_COPI_G1 [cytoplasm] | several | - | - | -
YML029W_GLER_COPI_uncoating_and_fission_sec_Rer1p_Ret2p_Cop1p_Sec27p_Sec21p_Bet1p_complex: YML029W mature GLER COPI uncoating and fission Rer1p Ret2p Cop1p Sec27p Sec21p Bet1p | YML029W_mature_COPI_G1 [cytoplasm] => YML029W_mature [endoplasmic reticulum] | several | - | - | -
YML029W_GLER3_Final_demand: YML029W_mature_GLER3_final demand | YML029W_mature [endoplasmic reticulum] => YML029W_folding [endoplasmic reticulum membrane] | several | - | - | -
YML055W_co_translation_TC_sec_SPC_complex: YML055W Signal peptidase | H2O [cytoplasm] + YML055W_translocate_3 [cytoplasm] => YML055W [endoplasmic reticulum] + YML055W_sp [endoplasmic reticulum] | several | - | - | -
YML055W_export_sp_to_c: YML055W_export sp to cytosol | YML055W_sp [endoplasmic reticulum] => YML055W_sp [cytoplasm] | several | - | - | -
YML055W_ERADM_sec_Sbh1p_Sss1p_Ssh1p_Cdc48p_Ubx2p_Ufd1p_Npl4p_complex | 8 Ubiquitin_for_Transfer [cytoplasm] + YML055W_misf_G5 [endoplasmic reticulum] => 8 Ubiquitin [cytoplasm] + YML055W_misf_G6 [cytoplasm] | several | - | - | -
YML055W_COPII_ERGL_sec_Sec13p_Sec31p_Sec16p_Sed4p_Sec5p_Sec17p_complex: YML055W_COPII_common_ERGLA_Sec12p_Sar1p_Sec23p_Sec24p_Erv29p COPII formation | YML055W_COP_coated [endoplasmic reticulum] => YML055W_COP_coated [cytoplasm] | several | - | - | -
YML055W_COPII_ERGL_sec_Ypt1p_Uso1p_bug1p_Bet3p_Bet5p_Trs20p_Trs23p_Trs31p_Trs33p_complex: YML055W_COPII_common_ERGLA_Ypt1p_Uso1p_bug1p_Bet3p_Bet5p_Trs20p_Trs23p_Trs31p_Trs33p COPII fusion | H2O [cytoplasm] + GTP [cytoplasm] + YML055W_COP_coated [cytoplasm] => H+ [cytoplasm] + phosphate [cytoplasm] + GDP [cytoplasm] + YML055W [Golgi] | several | - | - | -
YML055W_GLER_COPI_formation_sec_Arf1p_Gea1p_Gea2p_Rer1p_Erd2p_Cop1p_Sec26p_Sec27p_Sec21p_Ret2p_Sec28p_Ret3p_complex: YML055W mature GLER COPI formation Arf1p Gea1p Gea2p Rer1p Erd2p Cop1p Sec26p Sec27p Sec21p Ret2p Sec28p Ret3p | 2 H2O [cytoplasm] + 2 GTP [cytoplasm] + YML055W_mature [Golgi] => 2 H+ [cytoplasm] + 2 phosphate [cytoplasm] + 2 GDP [cytoplasm] + YML055W_mature_COPI_G1 [cytoplasm] | several | - | - | -
YML055W_GLER_COPI_uncoating_and_fission_sec_Rer1p_Ret2p_Cop1p_Sec27p_Sec21p_Bet1p_complex: YML055W mature GLER COPI uncoating and fission Rer1p Ret2p Cop1p Sec27p Sec21p Bet1p | YML055W_mature_COPI_G1 [cytoplasm] => YML055W_mature [endoplasmic reticulum] | several | - | - | -
YML055W_GLER3_Final_demand: YML055W_mature_GLER3_final demand | YML055W_mature [endoplasmic reticulum] => YML055W_folding [endoplasmic reticulum membrane] | several | - | - | -
YML077W_Post_translation_PSTA_sec_BIP_NEFS_complex | 4 H2O [cytoplasm] + 4 ATP [cytoplasm] + YML077W_translocate_3 [cytoplasm] => 4 H+ [cytoplasm] + 4 phosphate [cytoplasm] + 4 ADP [cytoplasm] + YML077W [endoplasmic reticulum] | several | - | - | -
YML077W_ERADL_sec_Sbh1p_Sss1p_Ssh1p_Cdc48p_Ubx2p_Ufd1p_Npl4p_complex: YML077W_Survaliancecplx formation of misfoled protein_Yos9p_Hrd1p_Hrd3p | 8 Ubiquitin_for_Transfer [cytoplasm] + YML077W_misf_G5 [endoplasmic reticulum] => 8 Ubiquitin [cytoplasm] + YML077W_misf_G6 [cytoplasm] | several | - | - | -
YML077W_COPII_ERGL_sec_Sec13p_Sec31p_Sec16p_Sed4p_Sec5p_Sec17p_complex: YML077W_COPII_common_ERGLA_Sec12p_Sar1p_Sec23p_Sec24p_Erv29p COPII formation | YML077W_COP_coated [endoplasmic reticulum] => YML077W_COP_coated [cytoplasm] | several | - | - | -
YML077W_COPII_ERGL_sec_Ypt1p_Uso1p_bug1p_Bet3p_Bet5p_Trs20p_Trs23p_Trs31p_Trs33p_complex: YML077W_COPII_common_ERGLA_Ypt1p_Uso1p_bug1p_Bet3p_Bet5p_Trs20p_Trs23p_Trs31p_Trs33p COPII fusion | H2O [cytoplasm] + GTP [cytoplasm] + YML077W_COP_coated [cytoplasm] => H+ [cytoplasm] + phosphate [cytoplasm] + GDP [cytoplasm] + YML077W [Golgi] | several | - | - | -
YML115C_co_translation_TC_sec_SPC_complex: YML115C Signal peptidase | H2O [cytoplasm] + YML115C_translocate_3 [cytoplasm] => YML115C [endoplasmic reticulum] + YML115C_sp [endoplasmic reticulum] | several | - | - | -
YML115C_export_sp_to_c: YML115C_export sp to cytosol | YML115C_sp [endoplasmic reticulum] => YML115C_sp [cytoplasm] | several | - | - | -
YML115C_ERADM_sec_Sbh1p_Sss1p_Ssh1p_Cdc48p_Ubx2p_Ufd1p_Npl4p_complex: YML115C M9 ERADM sec Sbh1p Sss1p Ssh1p Cdc48p Ubx2p Ufd1p Npl4p complex | 8 Ubiquitin_for_Transfer [cytoplasm] + YML115C_M9_misf_G5 [endoplasmic reticulum] => 8 Ubiquitin [cytoplasm] + YML115C_M9_misf_G6 [cytoplasm] | several | - | - | -
YML115C_ERAD7A_sec_Dsk2p_Rad23p_Png1p_Uba1p_complex: YML115C M9 ERAD sec Dsk2p Rad23p Png1p Uba1p complex | YML115C_M9_misf_G6 [cytoplasm] => 4 N-acetyl-alpha-D-glucosamine 1-phosphate [cytoplasm] + 14 D-mannose [endoplasmic reticulum] + YML115C_misfolding [cytoplasm] | several | - | - | -
YML115C_COPII_ERGL_sec_Sec13p_Sec31p_Sec16p_Sed4p_Sec5p_Sec17p_complex: YML115C_M8_COPII_common_ERGLA_Sec12p_Sar1p_Sec23p_Sec24p_Erv29p COPII formation | YML115C_M8_COP_coated [endoplasmic reticulum] => YML115C_M8_COP_coated [cytoplasm] | several | - | - | -
YML115C_COPII_ERGL_sec_Ypt1p_Uso1p_bug1p_Bet3p_Bet5p_Trs20p_Trs23p_Trs31p_Trs33p_complex: YML115C_M8_COPII_common_ERGLA_Ypt1p_Uso1p_bug1p_Bet3p_Bet5p_Trs20p_Trs23p_Trs31p_Trs33p COPII fusion | H2O [cytoplasm] + GTP [cytoplasm] + YML115C_M8_COP_coated [cytoplasm] => H+ [cytoplasm] + phosphate [cytoplasm] + GDP [cytoplasm] + YML115C_M8 [Golgi] | several | - | - | -
YML115C_GLER_COPI_formation_sec_Arf1p_Gea1p_Gea2p_Rer1p_Erd2p_Cop1p_Sec26p_Sec27p_Sec21p_Ret2p_Sec28p_Ret3p_complex: YML115C M8 GNG G4 mature GLER COPI formation Arf1p Gea1p Gea2p Rer1p Erd2p Cop1p Sec26p Sec27p Sec21p Ret2p Sec28p Ret3p | 2 H2O [cytoplasm] + 2 GTP [cytoplasm] + YML115C_M8_GNG_G4_mature [Golgi] => 2 H+ [cytoplasm] + 2 phosphate [cytoplasm] + 2 GDP [cytoplasm] + YML115C_M8_GNG_G4_mature_COPI_G1 [cytoplasm] | several | - | - | -
YML115C_GLER_COPI_uncoating_and_fission_sec_Rer1p_Ret2p_Cop1p_Sec27p_Sec21p_Bet1p_complex: YML115C M8 GNG G4 mature GLER COPI uncoating and fission Rer1p Ret2p Cop1p Sec27p Sec21p Bet1p | YML115C_M8_GNG_G4_mature_COPI_G1 [cytoplasm] => YML115C_mature [endoplasmic reticulum] | several | - | - | -
YML115C_GLER3_Final_demand: YML115C_M8_GNG_G4_mature_GLER3_final demand | YML115C_mature [endoplasmic reticulum] => YML115C_folding [endoplasmic reticulum membrane] | several | - | - | -
sec_MPOLI_complex_formation | YPL050C_folding [endoplasmic reticulum membrane] + YML115C_folding [endoplasmic reticulum membrane] => sec_MPOLI_complex [Golgi membrane] | several | - | - | -
YMR022W_Post_translation_PSTA_sec_BIP_NEFS_complex | 4 H2O [cytoplasm] + 4 ATP [cytoplasm] + YMR022W_translocate_3 [cytoplasm] => 4 H+ [cytoplasm] + 4 phosphate [cytoplasm] + 4 ADP [cytoplasm] + YMR022W [endoplasmic reticulum] | several | - | - | -
YMR022W_ERADL_sec_Sbh1p_Sss1p_Ssh1p_Cdc48p_Ubx2p_Ufd1p_Npl4p_complex: YMR022W_Survaliancecplx formation of misfoled protein_Yos9p_Hrd1p_Hrd3p | 8 Ubiquitin_for_Transfer [cytoplasm] + YMR022W_misf_G5 [endoplasmic reticulum] => 8 Ubiquitin [cytoplasm] + YMR022W_misf_G6 [cytoplasm] | several | - | - | -
YMR022W_COPII_ERGL_sec_Sec13p_Sec31p_Sec16p_Sed4p_Sec5p_Sec17p_complex: YMR022W_COPII_common_ERGLA_Sec12p_Sar1p_Sec23p_Sec24p_Erv29p COPII formation | YMR022W_COP_coated [endoplasmic reticulum] => YMR022W_COP_coated [cytoplasm] | several | - | - | -
YMR022W_COPII_ERGL_sec_Ypt1p_Uso1p_bug1p_Bet3p_Bet5p_Trs20p_Trs23p_Trs31p_Trs33p_complex: YMR022W_COPII_common_ERGLA_Ypt1p_Uso1p_bug1p_Bet3p_Bet5p_Trs20p_Trs23p_Trs31p_Trs33p COPII fusion | H2O [cytoplasm] + GTP [cytoplasm] + YMR022W_COP_coated [cytoplasm] => H+ [cytoplasm] + phosphate [cytoplasm] + GDP [cytoplasm] + YMR022W [Golgi] | several | - | - | -
YMR022W_GLER_COPI_formation_sec_Arf1p_Gea1p_Gea2p_Rer1p_Erd2p_Cop1p_Sec26p_Sec27p_Sec21p_Ret2p_Sec28p_Ret3p_complex: YMR022W mature GLER COPI formation Arf1p Gea1p Gea2p Rer1p Erd2p Cop1p Sec26p Sec27p Sec21p Ret2p Sec28p Ret3p | 2 H2O [cytoplasm] + 2 GTP [cytoplasm] + YMR022W_mature [Golgi] => 2 H+ [cytoplasm] + 2 phosphate [cytoplasm] + 2 GDP [cytoplasm] + YMR022W_mature_COPI_G1 [cytoplasm] | several | - | - | -
YMR022W_GLER_COPI_uncoating_and_fission_sec_Rer1p_Ret2p_Cop1p_Sec27p_Sec21p_Bet1p_complex: YMR022W mature GLER COPI uncoating and fission Rer1p Ret2p Cop1p Sec27p Sec21p Bet1p | YMR022W_mature_COPI_G1 [cytoplasm] => YMR022W_mature [endoplasmic reticulum] | several | - | - | -
YMR022W_GLER3_Final_demand: YMR022W_mature_GLER3_final demand | YMR022W_mature [endoplasmic reticulum] => YMR022W_folding [endoplasmic reticulum membrane] | several | - | - | -
YMR149W_co_translation_TC_sec_SPC_complex: YMR149W Signal peptidase | H2O [cytoplasm] + YMR149W_translocate_3 [cytoplasm] => YMR149W [endoplasmic reticulum] + YMR149W_sp [endoplasmic reticulum] | several | - | - | -
YMR149W_export_sp_to_c: YMR149W_export sp to cytosol | YMR149W_sp [endoplasmic reticulum] => YMR149W_sp [cytoplasm] | several | - | - | -
YMR149W_ERADM_sec_Sbh1p_Sss1p_Ssh1p_Cdc48p_Ubx2p_Ufd1p_Npl4p_complex | 8 Ubiquitin_for_Transfer [cytoplasm] + YMR149W_misf_G5 [endoplasmic reticulum] => 8 Ubiquitin [cytoplasm] + YMR149W_misf_G6 [cytoplasm] | several | - | - | -
YMR149W_COPII_ERGL_sec_Sec13p_Sec31p_Sec16p_Sed4p_Sec5p_Sec17p_complex: YMR149W_COPII_common_ERGLA_Sec12p_Sar1p_Sec23p_Sec24p_Erv29p COPII formation | YMR149W_COP_coated [endoplasmic reticulum] => YMR149W_COP_coated [cytoplasm] | several | - | - | -
YMR149W_COPII_ERGL_sec_Ypt1p_Uso1p_bug1p_Bet3p_Bet5p_Trs20p_Trs23p_Trs31p_Trs33p_complex: YMR149W_COPII_common_ERGLA_Ypt1p_Uso1p_bug1p_Bet3p_Bet5p_Trs20p_Trs23p_Trs31p_Trs33p COPII fusion | H2O [cytoplasm] + GTP [cytoplasm] + YMR149W_COP_coated [cytoplasm] => H+ [cytoplasm] + phosphate [cytoplasm] + GDP [cytoplasm] + YMR149W [Golgi] | several | - | - | -
YMR149W_GLER_COPI_formation_sec_Arf1p_Gea1p_Gea2p_Rer1p_Erd2p_Cop1p_Sec26p_Sec27p_Sec21p_Ret2p_Sec28p_Ret3p_complex: YMR149W mature GLER COPI formation Arf1p Gea1p Gea2p Rer1p Erd2p Cop1p Sec26p Sec27p Sec21p Ret2p Sec28p Ret3p | 2 H2O [cytoplasm] + 2 GTP [cytoplasm] + YMR149W_mature [Golgi] => 2 H+ [cytoplasm] + 2 phosphate [cytoplasm] + 2 GDP [cytoplasm] + YMR149W_mature_COPI_G1 [cytoplasm] | several | - | - | -
YMR149W_GLER_COPI_uncoating_and_fission_sec_Rer1p_Ret2p_Cop1p_Sec27p_Sec21p_Bet1p_complex: YMR149W mature GLER COPI uncoating and fission Rer1p Ret2p Cop1p Sec27p Sec21p Bet1p | YMR149W_mature_COPI_G1 [cytoplasm] => YMR149W_mature [endoplasmic reticulum] | several | - | - | -
YMR149W_GLER3_Final_demand: YMR149W_mature_GLER3_final demand | YMR149W_mature [endoplasmic reticulum] => YMR149W_folding [endoplasmic reticulum membrane] | several | - | - | -
YMR264W_co_translation_TC_sec_SPC_complex: YMR264W Signal peptidase | H2O [cytoplasm] + YMR264W_translocate_3 [cytoplasm] => YMR264W [endoplasmic reticulum] + YMR264W_sp [endoplasmic reticulum] | several | - | - | -
YMR264W_export_sp_to_c: YMR264W_export sp to cytosol | YMR264W_sp [endoplasmic reticulum] => YMR264W_sp [cytoplasm] | several | - | - | -
YMR264W_ERADM_sec_Sbh1p_Sss1p_Ssh1p_Cdc48p_Ubx2p_Ufd1p_Npl4p_complex | 8 Ubiquitin_for_Transfer [cytoplasm] + YMR264W_misf_G5 [endoplasmic reticulum] => 8 Ubiquitin [cytoplasm] + YMR264W_misf_G6 [cytoplasm] | several | - | - | -
YMR264W_COPII_ERGL_sec_Sec13p_Sec31p_Sec16p_Sed4p_Sec5p_Sec17p_complex: YMR264W_COPII_common_ERGLA_Sec12p_Sar1p_Sec23p_Sec24p_Erv29p COPII formation | YMR264W_COP_coated [endoplasmic reticulum] => YMR264W_COP_coated [cytoplasm] | several | - | - | -
YMR264W_COPII_ERGL_sec_Ypt1p_Uso1p_bug1p_Bet3p_Bet5p_Trs20p_Trs23p_Trs31p_Trs33p_complex: YMR264W_COPII_common_ERGLA_Ypt1p_Uso1p_bug1p_Bet3p_Bet5p_Trs20p_Trs23p_Trs31p_Trs33p COPII fusion | H2O [cytoplasm] + GTP [cytoplasm] + YMR264W_COP_coated [cytoplasm] => H+ [cytoplasm] + phosphate [cytoplasm] + GDP [cytoplasm] + YMR264W [Golgi] | several | - | - | -
YMR264W_GLER_COPI_formation_sec_Arf1p_Gea1p_Gea2p_Rer1p_Erd2p_Cop1p_Sec26p_Sec27p_Sec21p_Ret2p_Sec28p_Ret3p_complex: YMR264W mature GLER COPI formation Arf1p Gea1p Gea2p Rer1p Erd2p Cop1p Sec26p Sec27p Sec21p Ret2p Sec28p Ret3p | 2 H2O [cytoplasm] + 2 GTP [cytoplasm] + YMR264W_mature [Golgi] => 2 H+ [cytoplasm] + 2 phosphate [cytoplasm] + 2 GDP [cytoplasm] + YMR264W_mature_COPI_G1 [cytoplasm] | several | - | - | -
YMR264W_GLER_COPI_uncoating_and_fission_sec_Rer1p_Ret2p_Cop1p_Sec27p_Sec21p_Bet1p_complex: YMR264W mature GLER COPI uncoating and fission Rer1p Ret2p Cop1p Sec27p Sec21p Bet1p | YMR264W_mature_COPI_G1 [cytoplasm] => YMR264W_mature [endoplasmic reticulum] | several | - | - | -
YMR264W_GLER3_Final_demand: YMR264W_mature_GLER3_final demand | YMR264W_mature [endoplasmic reticulum] => YMR264W_folding [endoplasmic reticulum membrane] | several | - | - | -
YMR276W_importing_n: Importing YMR276W into n | YMR276W_peptide [cytoplasm] => YMR276W_peptide [nucleus] | several | - | - | -
YMR276W_subunit_export_n: export YMR276W subunit from n | YMR276W_subunit [nucleus] => YMR276W_subunit [cytoplasm] | several | - | - | -
YNL287W_Post_translation_PSTA_sec_BIP_NEFS_complex | 23 H2O [cytoplasm] + 23 ATP [cytoplasm] + YNL287W_translocate_3 [cytoplasm] => 23 H+ [cytoplasm] + 23 phosphate [cytoplasm] + 23 ADP [cytoplasm] + YNL287W [endoplasmic reticulum] | several | - | - | -
YNL287W_ERADL_sec_Sbh1p_Sss1p_Ssh1p_Cdc48p_Ubx2p_Ufd1p_Npl4p_complex: YNL287W_Survaliancecplx formation of misfoled protein_Yos9p_Hrd1p_Hrd3p | 8 Ubiquitin_for_Transfer [cytoplasm] + YNL287W_misf_G5 [endoplasmic reticulum] => 8 Ubiquitin [cytoplasm] + YNL287W_misf_G6 [cytoplasm] | several | - | - | -
YNL287W_COPII_ERGL_sec_Sec13p_Sec31p_Sec16p_Sed4p_Sec5p_Sec17p_complex: YNL287W_COPII_common_ERGLA_Sec12p_Sar1p_Sec23p_Sec24p_Erv29p COPII formation | YNL287W_COP_coated [endoplasmic reticulum] => YNL287W_COP_coated [cytoplasm] | several | - | - | -
YNL287W_COPII_ERGL_sec_Ypt1p_Uso1p_bug1p_Bet3p_Bet5p_Trs20p_Trs23p_Trs31p_Trs33p_complex: YNL287W_COPII_common_ERGLA_Ypt1p_Uso1p_bug1p_Bet3p_Bet5p_Trs20p_Trs23p_Trs31p_Trs33p COPII fusion | H2O [cytoplasm] + GTP [cytoplasm] + YNL287W_COP_coated [cytoplasm] => H+ [cytoplasm] + phosphate [cytoplasm] + GDP [cytoplasm] + YNL287W [Golgi] | several | - | - | -
YNL287W_transportFromGolgiToOthercompartment: YNL287W mature transportFromGolgiToOthercompartment | YNL287W_mature [Golgi] => YNL287W_folding [Golgi membrane] | several | - | - | -
YNR006W_Post_translation_PSTA_sec_BIP_NEFS_complex | 16 H2O [cytoplasm] + 16 ATP [cytoplasm] + YNR006W_translocate_3 [cytoplasm] => 16 H+ [cytoplasm] + 16 phosphate [cytoplasm] + 16 ADP [cytoplasm] + YNR006W [endoplasmic reticulum] | several | - | - | -
YNR006W_ERADL_sec_Sbh1p_Sss1p_Ssh1p_Cdc48p_Ubx2p_Ufd1p_Npl4p_complex: YNR006W_Survaliancecplx formation of misfoled protein_Yos9p_Hrd1p_Hrd3p | 8 Ubiquitin_for_Transfer [cytoplasm] + YNR006W_misf_G5 [endoplasmic reticulum] => 8 Ubiquitin [cytoplasm] + YNR006W_misf_G6 [cytoplasm] | several | - | - | -
YNR006W_COPII_ERGL_sec_Sec13p_Sec31p_Sec16p_Sed4p_Sec5p_Sec17p_complex: YNR006W_COPII_common_ERGLA_Sec12p_Sar1p_Sec23p_Sec24p_Erv29p COPII formation | YNR006W_COP_coated [endoplasmic reticulum] => YNR006W_COP_coated [cytoplasm] | several | - | - | -
YNR006W_COPII_ERGL_sec_Ypt1p_Uso1p_bug1p_Bet3p_Bet5p_Trs20p_Trs23p_Trs31p_Trs33p_complex: YNR006W_COPII_common_ERGLA_Ypt1p_Uso1p_bug1p_Bet3p_Bet5p_Trs20p_Trs23p_Trs31p_Trs33p COPII fusion | H2O [cytoplasm] + GTP [cytoplasm] + YNR006W_COP_coated [cytoplasm] => H+ [cytoplasm] + phosphate [cytoplasm] + GDP [cytoplasm] + YNR006W [Golgi] | several | - | - | -
YNR006W_GLER_COPI_formation_sec_Arf1p_Gea1p_Gea2p_Rer1p_Erd2p_Cop1p_Sec26p_Sec27p_Sec21p_Ret2p_Sec28p_Ret3p_complex: YNR006W mature GLER COPI formation Arf1p Gea1p Gea2p Rer1p Erd2p Cop1p Sec26p Sec27p Sec21p Ret2p Sec28p Ret3p | 2 H2O [cytoplasm] + 2 GTP [cytoplasm] + YNR006W_mature [Golgi] => 2 H+ [cytoplasm] + 2 phosphate [cytoplasm] + 2 GDP [cytoplasm] + YNR006W_mature_COPI_G1 [cytoplasm] | several | - | - | -
YNR006W_GLER_COPI_uncoating_and_fission_sec_Rer1p_Ret2p_Cop1p_Sec27p_Sec21p_Bet1p_complex: YNR006W mature GLER COPI uncoating and fission Rer1p Ret2p Cop1p Sec27p Sec21p Bet1p | YNR006W_mature_COPI_G1 [cytoplasm] => YNR006W_mature [endoplasmic reticulum] | several | - | - | -
YNR006W_GLER3_Final_demand: YNR006W_mature_GLER3_final demand | YNR006W_mature [endoplasmic reticulum] => YNR006W_folding [endoplasmic reticulum membrane] | several | - | - | -
sec_Vps4p_Vps27p_Apl6p_Aps3p_Apm3p_Apl5p_Vam3p_complex_formation | YOR106W_folding [vacuolar membrane] + YGR261C_folding [cytoplasm] + YJL024C_folding [cytoplasm] + YBR288C_folding [cytoplasm] + YPL195W_folding [cytoplasm] + YPR173C_folding [endoplasmic reticulum membrane] + YNR006W_folding [endoplasmic reticulum membrane] => sec_Vps4p_Vps27p_Apl6p_Aps3p_Apm3p_Apl5p_Vam3p_complex [cytoplasm] | several | - | - | -
YNR026C_co_translation_TC_sec_SPC_complex: YNR026C Signal peptidase | H2O [cytoplasm] + YNR026C_translocate_3 [cytoplasm] => YNR026C [endoplasmic reticulum] + YNR026C_sp [endoplasmic reticulum] | several | - | - | -
YNR026C_export_sp_to_c: YNR026C_export sp to cytosol | YNR026C_sp [endoplasmic reticulum] => YNR026C_sp [cytoplasm] | several | - | - | -
YNR026C_ERADM_sec_Sbh1p_Sss1p_Ssh1p_Cdc48p_Ubx2p_Ufd1p_Npl4p_complex: YNR026C M9 ERADM sec Sbh1p Sss1p Ssh1p Cdc48p Ubx2p Ufd1p Npl4p complex | 8 Ubiquitin_for_Transfer [cytoplasm] + YNR026C_M9_misf_G5 [endoplasmic reticulum] => 8 Ubiquitin [cytoplasm] + YNR026C_M9_misf_G6 [cytoplasm] | several | - | - | -
YNR026C_ERAD7A_sec_Dsk2p_Rad23p_Png1p_Uba1p_complex: YNR026C M9 ERAD sec Dsk2p Rad23p Png1p Uba1p complex | YNR026C_M9_misf_G6 [cytoplasm] => 4 N-acetyl-alpha-D-glucosamine 1-phosphate [cytoplasm] + 14 D-mannose [endoplasmic reticulum] + YNR026C_misfolding [cytoplasm] | several | - | - | -
YNR026C_COPII_ERGL_sec_Sec13p_Sec31p_Sec16p_Sed4p_Sec5p_Sec17p_complex: YNR026C_M8_COPII_common_ERGLA_Sec12p_Sar1p_Sec23p_Sec24p_Erv29p COPII formation | YNR026C_M8_COP_coated [endoplasmic reticulum] => YNR026C_M8_COP_coated [cytoplasm] | several | - | - | -
YNR026C_COPII_ERGL_sec_Ypt1p_Uso1p_bug1p_Bet3p_Bet5p_Trs20p_Trs23p_Trs31p_Trs33p_complex: YNR026C_M8_COPII_common_ERGLA_Ypt1p_Uso1p_bug1p_Bet3p_Bet5p_Trs20p_Trs23p_Trs31p_Trs33p COPII fusion | H2O [cytoplasm] + GTP [cytoplasm] + YNR026C_M8_COP_coated [cytoplasm] => H+ [cytoplasm] + phosphate [cytoplasm] + GDP [cytoplasm] + YNR026C_M8 [Golgi] | several | - | - | -
YNR026C_GLER_COPI_formation_sec_Arf1p_Gea1p_Gea2p_Rer1p_Erd2p_Cop1p_Sec26p_Sec27p_Sec21p_Ret2p_Sec28p_Ret3p_complex: YNR026C M8 GNG G4 mature GLER COPI formation Arf1p Gea1p Gea2p Rer1p Erd2p Cop1p Sec26p Sec27p Sec21p Ret2p Sec28p Ret3p | 2 H2O [cytoplasm] + 2 GTP [cytoplasm] + YNR026C_M8_GNG_G4_mature [Golgi] => 2 H+ [cytoplasm] + 2 phosphate [cytoplasm] + 2 GDP [cytoplasm] + YNR026C_M8_GNG_G4_mature_COPI_G1 [cytoplasm] | several | - | - | -
YNR026C_GLER_COPI_uncoating_and_fission_sec_Rer1p_Ret2p_Cop1p_Sec27p_Sec21p_Bet1p_complex: YNR026C M8 GNG G4 mature GLER COPI uncoating and fission Rer1p Ret2p Cop1p Sec27p Sec21p Bet1p | YNR026C_M8_GNG_G4_mature_COPI_G1 [cytoplasm] => YNR026C_mature [endoplasmic reticulum] | several | - | - | -
YNR026C_GLER3_Final_demand: YNR026C_M8_GNG_G4_mature_GLER3_final demand | YNR026C_mature [endoplasmic reticulum] => YNR026C_folding [endoplasmic reticulum membrane] | several | - | - | -
YOL013C_co_translation_TC_sec_SPC_complex: YOL013C Signal peptidase | H2O [cytoplasm] + YOL013C_translocate_3 [cytoplasm] => YOL013C [endoplasmic reticulum] + YOL013C_sp [endoplasmic reticulum] | several | - | - | -
YOL013C_export_sp_to_c: YOL013C_export sp to cytosol | YOL013C_sp [endoplasmic reticulum] => YOL013C_sp [cytoplasm] | several | - | - | -
YOL013C_ERADM_sec_Sbh1p_Sss1p_Ssh1p_Cdc48p_Ubx2p_Ufd1p_Npl4p_complex | 8 Ubiquitin_for_Transfer [cytoplasm] + YOL013C_misf_G5 [endoplasmic reticulum] => 8 Ubiquitin [cytoplasm] + YOL013C_misf_G6 [cytoplasm] | several | - | - | -
YOL013C_COPII_ERGL_sec_Sec13p_Sec31p_Sec16p_Sed4p_Sec5p_Sec17p_complex: YOL013C_COPII_common_ERGLA_Sec12p_Sar1p_Sec23p_Sec24p_Erv29p COPII formation | YOL013C_COP_coated [endoplasmic reticulum] => YOL013C_COP_coated [cytoplasm] | several | - | - | -
YOL013C_COPII_ERGL_sec_Ypt1p_Uso1p_bug1p_Bet3p_Bet5p_Trs20p_Trs23p_Trs31p_Trs33p_complex: YOL013C_COPII_common_ERGLA_Ypt1p_Uso1p_bug1p_Bet3p_Bet5p_Trs20p_Trs23p_Trs31p_Trs33p COPII fusion | H2O [cytoplasm] + GTP [cytoplasm] + YOL013C_COP_coated [cytoplasm] => H+ [cytoplasm] + phosphate [cytoplasm] + GDP [cytoplasm] + YOL013C [Golgi] | several | - | - | -
YOL013C_GLER_COPI_formation_sec_Arf1p_Gea1p_Gea2p_Rer1p_Erd2p_Cop1p_Sec26p_Sec27p_Sec21p_Ret2p_Sec28p_Ret3p_complex: YOL013C mature GLER COPI formation Arf1p Gea1p Gea2p Rer1p Erd2p Cop1p Sec26p Sec27p Sec21p Ret2p Sec28p Ret3p | 2 H2O [cytoplasm] + 2 GTP [cytoplasm] + YOL013C_mature [Golgi] => 2 H+ [cytoplasm] + 2 phosphate [cytoplasm] + 2 GDP [cytoplasm] + YOL013C_mature_COPI_G1 [cytoplasm] | several | - | - | -
YOL013C_GLER_COPI_uncoating_and_fission_sec_Rer1p_Ret2p_Cop1p_Sec27p_Sec21p_Bet1p_complex: YOL013C mature GLER COPI uncoating and fission Rer1p Ret2p Cop1p Sec27p Sec21p Bet1p | YOL013C_mature_COPI_G1 [cytoplasm] => YOL013C_mature [endoplasmic reticulum] | several | - | - | -
YOL013C_GLER3_Final_demand: YOL013C_mature_GLER3_final demand | YOL013C_mature [endoplasmic reticulum] => YOL013C_folding [endoplasmic reticulum membrane] | several | - | - | -
YOL031C_co_translation_TC_sec_SPC_complex: YOL031C Signal peptidase | H2O [cytoplasm] + YOL031C_translocate_3 [cytoplasm] => YOL031C [endoplasmic reticulum] + YOL031C_sp [endoplasmic reticulum] | several | - | - | -
YOL031C_export_sp_to_c: YOL031C_export sp to cytosol | YOL031C_sp [endoplasmic reticulum] => YOL031C_sp [cytoplasm] | several | - | - | -
YOL031C_ERADL_sec_Sbh1p_Sss1p_Ssh1p_Cdc48p_Ubx2p_Ufd1p_Npl4p_complex: YOL031C_M9_Survaliancecplx formation of misfoled protein_Yos9p_Hrd1p_Hrd3p | 8 Ubiquitin_for_Transfer [cytoplasm] + YOL031C_M9_misf_G5 [endoplasmic reticulum] => 8 Ubiquitin [cytoplasm] + YOL031C_M9_misf_G6 [cytoplasm] | several | - | - | -
YOL031C_ERAD7A_sec_Dsk2p_Rad23p_Png1p_Uba1p_complex: YOL031C M9 ERAD sec Dsk2p Rad23p Png1p Uba1p complex | YOL031C_M9_misf_G6 [cytoplasm] => 12 N-acetyl-alpha-D-glucosamine 1-phosphate [cytoplasm] + 42 D-mannose [endoplasmic reticulum] + YOL031C_misfolding [cytoplasm] | several | - | - | -
YOL031C_COPII_ERGL_sec_Sec13p_Sec31p_Sec16p_Sed4p_Sec5p_Sec17p_complex: YOL031C_M8_COPII_common_ERGLA_Sec12p_Sar1p_Sec23p_Sec24p_Erv29p COPII formation | YOL031C_M8_COP_coated [endoplasmic reticulum] => YOL031C_M8_COP_coated [cytoplasm] | several | - | - | -